Vitamin B12 metabolism in Homo sapiens
Subsystem of blankName (saracardoso/Metabolic_Models), a genome-scale metabolic model of Homo sapiens. It holds 3 reactions and 2 genes.

- 2 aquacob(III)alamin + NADH => 2 cob(II)alamin + H+ + 2 H2O + NAD+ in the cytosol. MAR08613, no gene assigned. Rhea 24474, 24472; KEGG R00097; MetaNetX MNXR96475.
- cob(II)alamin + NADH <=> cob(I)alamin + H+ + NAD+ in the mitochondria. MAR08615 (EC 2.5.1.17), encoded by MMAB or MMAA. KEGG R01492; MetaNetX MNXR106387.
- ATP + cob(I)alamin + H+ <=> cobamide-coenzyme + triphosphate in the mitochondria. MAR08616 (EC 2.5.1.17), encoded by MMAB or MMAA. KEGG R01492; MetaNetX MNXR96476.

Genes: MMAB, MMAA